L-threonine degradation III (to methylglyoxal) in an organism or community that the file does not name
Subsystem of ecoli (jotech/gapseq), a genome-scale metabolic model of an organism or community that the file does not name. It holds 11 reactions and 6 genes.

1. L-Threonine:NAD+ oxidoreductase, EC 1.1.1.103
   NAD + L-Threonine => H+ + NADH + L-2-Amino-acetoacetate  (cytosol)
   Genes: NP_416948.4 or NP_417279.2 or NP_418073.1 or YP_026233.1
   KEGG R01465; MetaNetX MNXR103402

2. L-2-amino-3-oxobutanoate decarboxylation (spontaneous)
   H+ + L-2-Amino-acetoacetate => CO2 + Aminoacetone  (cytosol)
   KEGG R03758; MetaNetX MNXR95851

3. Aminoacetone:oxygen oxidoreductase(deaminating)(flavin-containing), EC 1.4.3.21, 1.4.3.4
   H2O + O2 + Aminoacetone => H2O2 + NH3 + 2-Oxopropanal  (cytosol)
   Genes: NP_415904.3 or NP_416540.1
   KEGG R02529; MetaNetX MNXR95149

4. Tyramine:oxygen oxidoreductase(deaminating)(flavin-containing), EC 1.4.3.21, 1.4.3.4
   H2O + O2 + Tyramine => H2O2 + NH3 + 4-Hydroxyphenylacetaldehyde  (cytosol)
   Genes: NP_415904.3 or NP_416540.1
   KEGG R02382; MetaNetX MNXR104996

5. Phenethylamine:oxygen oxidoreductase (deaminating), EC 1.4.3.21, 1.4.3.4
   H2O + O2 + Phenethylamine => H2O2 + NH3 + alpha-Tolualdehyde  (cytosol)
   Genes: NP_415904.3 or NP_416540.1
   KEGG R02613; MetaNetX MNXR102461

6. primary-amine oxidase, EC 1.4.3.21, 1.4.3.4
   H2O + O2 + 1,3-Propanediamine => H2O2 + NH3 + 3-Aminopropanal  (cytosol)
   Genes: NP_415904.3
   KEGG R03139; MetaNetX MNXR107977

7. primary-amine oxidase, EC 1.4.3.21, 1.4.3.4
   O2 + N-Methylputrescine => H2O2 + NH3 + 1-Methylpyrrolinium  (cytosol)
   Genes: NP_415904.3
   KEGG R04027; MetaNetX MNXR101975

8. 4-(2-Aminoethyl)-1,2-benzenediol:oxygen oxidoreductase(deaminating)(flavin-containing), EC 1.4.3.21, 1.4.3.4
   H2O + O2 + Dopamine => H2O2 + NH3 + Protocatechuatealdehyde  (cytosol)
   Genes: NP_415904.3 or NP_416540.1
   KEGG R04300; MetaNetX MNXR94989

9. rxn03639, EC 1.4.3.21, 1.4.3.4
   H2O + O2 + N-Methylputrescine => H2O2 + NH3 + 4-Methylaminobutanal  (cytosol)
   Genes: NP_415904.3
   KEGG R05334; MetaNetX MNXR109492

10. methylamine:oxygen oxidoreductase (deaminating) (copper-containing), EC 1.4.3.21, 1.4.3.4
   H2O + O2 + Methanamine => H2O2 + NH3 + Formaldehyde  (cytosol)
   Genes: NP_415904.3
   KEGG R06154; MetaNetX MNXR110040

11. primary-amine oxidase, EC 1.4.3.21, 1.4.3.4
   H2O + O2 + Cadaverine => H2O2 + NH3 + 5-Aminopentanal  (cytosol)
   Genes: NP_415904.3
   KEGG R06740; MetaNetX MNXR110497